One subsystem of ER (cumbof/muODE), a genome-scale metabolic model of an organism or community that the file does not name: 11 reactions and 1 gene.

1. Adenosine:phosphate alpha-D-ribosyltransferase, EC 2.4.2.1
   Phosphate + Adenosine <=> Adenine + Ribose 1-phosphate  (cytosol)
   Genes: CP001107_1_262

2. Deoxyadenosine:orthophosphate ribosyltransferase, EC 2.4.2.1
   Phosphate + Deoxyadenosine <=> Adenine + deoxyribose-1-phosphate  (cytosol)
   Genes: CP001107_1_262

3. Deoxyguanosine:orthophosphate ribosyltransferase, EC 2.4.2.1
   Phosphate + Deoxyguanosine <=> Guanine + deoxyribose-1-phosphate  (cytosol)
   Genes: CP001107_1_262

4. guanosine:phosphate alpha-D-ribosyltransferase, EC 2.4.2.1
   Phosphate + Guanosine <=> Ribose 1-phosphate + Guanine  (cytosol)
   Genes: CP001107_1_262

5. inosine:phosphate alpha-D-ribosyltransferase, EC 2.4.2.1
   Phosphate + Inosine <=> Ribose 1-phosphate + HYXN  (cytosol)
   Genes: CP001107_1_262

6. Deoxyinosine:orthophosphate ribosyltransferase, EC 2.4.2.1
   Phosphate + Deoxyinosine <=> HYXN + deoxyribose-1-phosphate  (cytosol)
   Genes: CP001107_1_262

7. deoxyuridine:orthophosphate 2-deoxy-D-ribosyltransferase, EC 2.4.2.1
   Phosphate + Deoxyuridine <=> Uracil + deoxyribose-1-phosphate  (cytosol)
   Genes: CP001107_1_262

8. purine-nucleoside:phosphate ribosyltransferase, EC 2.4.2.1
   Phosphate + Nebularine <=> Ribose 1-phosphate + Purine  (cytosol)
   Genes: CP001107_1_262

9. N-Ribosylnicotinamide:orthophosphate ribosyltransferase, EC 2.4.2.1
   Phosphate + N-Ribosylnicotinamide => H+ + Ribose 1-phosphate + Nicotinamide  (cytosol)
   Genes: CP001107_1_262

10. Nicotinate D-ribonucleoside:orthophosphate ribosyltransferase, EC 2.4.2.1
   Phosphate + Nicotinate D-ribonucleoside => H+ + Ribose 1-phosphate + Niacin  (cytosol)
   Genes: CP001107_1_262

11. Xanthosine:orthophosphate ribosyltransferase, EC 2.4.2.1
   Phosphate + Xanthosine => Ribose 1-phosphate + XAN  (cytosol)
   Genes: CP001107_1_262

Subsystem: fluoroacetate and fluorothreonine biosynthesis